Benzoate degradation - Paenibacillus polymyxa M1
KEGG pathway ppo00362
Organism: Paenibacillus polymyxa M1 (Prokaryotes > Bacteria > Bacilli > Paenibacillus)
Genes are placed on KEGG's reference pathway by orthology. The organism may not use every step.
Class: Metabolism > Xenobiotics biodegradation and metabolism

[Reactions]
Catechol => 2-Hydroxymuconate semialdehyde. Catechol + Oxygen <=> 2-Hydroxymuconate semialdehyde (R00816, EC 1.13.11.2). Catalysed by catechol 2,3-dioxygenase: yfiE (PPM_2510).
2-Carboxy-2,5-dihydro-5-oxofuran-2-acetate <=> 2-Oxo-2,3-dihydrofuran-5-acetate. 2-Carboxy-2,5-dihydro-5-oxofuran-2-acetate <=> 2-Oxo-2,3-dihydrofuran-5-acetate + CO2 (R03470, EC 4.1.1.44). Catalysed by 4-carboxymuconolactone decarboxylase: yphJ (PPM_1608), cmD (PPM_3091), pcaC (PPM_3104).
(S)-3-Hydroxybutanoyl-CoA => Acetoacetyl-CoA. (S)-3-Hydroxybutanoyl-CoA + NADP+ <=> Acetoacetyl-CoA + NADPH + H+ (R01976, EC 1.1.1.157). Catalysed by 3-hydroxybutyryl-CoA dehydrogenase: hbd2 (PPM_2892).
Acetoacetyl-CoA => Acetyl-CoA. 2 Acetyl-CoA <=> CoA + Acetoacetyl-CoA (R00238, EC 2.3.1.9). Catalysed by acetyl-CoA C-acetyltransferase: atoB (PPM_1146).
3-Sulfocatechol => 2-Hydroxymuconate. 3-Sulfocatechol + Oxygen + H2O <=> 2-Hydroxymuconate + Sulfite (R07795, EC 1.13.11.2). Catalysed by catechol 2,3-dioxygenase: yfiE.
